Fatty acid metabolism - Pseudovibrio sp. FO-BEG1
KEGG pathway psf01212
Organism: Pseudovibrio sp. FO-BEG1 (Prokaryotes > Bacteria > Alphaproteobacteria > Pseudovibrio)
Genes are placed on KEGG's reference pathway by orthology. The organism may not use every step.
Class: Pathway map

[Fatty acid biosynthesis, elongation (module M00083, complete in this genome)]
(1) Acetyl-[acyl-carrier protein] + Malonyl-[acyl-carrier protein] => Acetoacetyl-[acp]. Acetyl-[acyl-carrier protein] + Malonyl-[acyl-carrier protein] <=> Acetoacetyl-[acp] + CO2 + Acyl-carrier protein (R04355, EC 2.3.1.179, 2.3.1.41). Catalysed by 3-oxoacyl-[acyl-carrier-protein] synthase I: PSE_0321; 3-oxoacyl-[acyl-carrier-protein] synthase II: PSE_2721, PSE_4064.
(2) Acetoacetyl-[acp] => (3R)-3-Hydroxybutanoyl-[acyl-carrier protein]. (3R)-3-Hydroxybutanoyl-[acyl-carrier protein] + NADP+ <=> Acetoacetyl-[acp] + NADPH + H+ (R04533, EC 1.1.1.100). Catalysed by 3-oxoacyl-[acyl-carrier protein] reductase: PSE_1240, PSE_1641, PSE_2719, PSE_4134.
(3) (3R)-3-Hydroxybutanoyl-[acyl-carrier protein] => But-2-enoyl-[acyl-carrier protein]. (3R)-3-Hydroxybutanoyl-[acyl-carrier protein] <=> But-2-enoyl-[acyl-carrier protein] + H2O (R04428, EC 4.2.1.59). Catalysed by 3-hydroxyacyl-[acyl-carrier protein] dehydratase / trans-2-decenoyl-[acyl-carrier protein] isomerase: PSE_0322; 3-hydroxyacyl-[acyl-carrier-protein] dehydratase: PSE_3401.
(4) But-2-enoyl-[acyl-carrier protein] => Butyryl-[acp]. Butyryl-[acp] + NAD+ <=> But-2-enoyl-[acyl-carrier protein] + NADH + H+ (R04429, EC 1.3.1.9). Catalysed by enoyl-[acyl-carrier protein] reductase I: PSE_0320, PSE_1643, PSE_p0034. Alternatively: Butyryl-[acp] + NADP+ <=> But-2-enoyl-[acyl-carrier protein] + NADPH + H+ (R04430, EC 1.3.1.10). Catalysed by enoyl-[acyl-carrier protein] reductase I: PSE_0320, PSE_1643, PSE_p0034.
(5) Butyryl-[acp] + Malonyl-[acyl-carrier protein] => 3-Oxohexanoyl-[acp]. Butyryl-[acp] + Malonyl-[acyl-carrier protein] <=> 3-Oxohexanoyl-[acp] + CO2 + Acyl-carrier protein (R04952, EC 2.3.1.179, 2.3.1.41). Catalysed by 3-oxoacyl-[acyl-carrier-protein] synthase I: PSE_0321; 3-oxoacyl-[acyl-carrier-protein] synthase II: PSE_2721, PSE_4064.
(6) 3-Oxohexanoyl-[acp] => (3R)-3-Hydroxyhexanoyl-[acyl-carrier protein]. (3R)-3-Hydroxyhexanoyl-[acyl-carrier protein] + NADP+ <=> 3-Oxohexanoyl-[acp] + NADPH + H+ (R04953, EC 1.1.1.100). Catalysed by 3-oxoacyl-[acyl-carrier protein] reductase: PSE_1240, PSE_1641, PSE_2719, PSE_4134.
(7) (3R)-3-Hydroxyhexanoyl-[acyl-carrier protein] => trans-Hex-2-enoyl-[acp]. (3R)-3-Hydroxyhexanoyl-[acyl-carrier protein] <=> trans-Hex-2-enoyl-[acp] + H2O (R04954, EC 4.2.1.59). Catalysed by 3-hydroxyacyl-[acyl-carrier protein] dehydratase / trans-2-decenoyl-[acyl-carrier protein] isomerase: PSE_0322; 3-hydroxyacyl-[acyl-carrier-protein] dehydratase: PSE_3401.
(8) trans-Hex-2-enoyl-[acp] => Hexanoyl-[acp]. Hexanoyl-[acp] + NAD+ <=> trans-Hex-2-enoyl-[acp] + NADH + H+ (R04955, EC 1.3.1.9). Catalysed by enoyl-[acyl-carrier protein] reductase I: PSE_0320, PSE_1643, PSE_p0034. Alternatively: Hexanoyl-[acp] + NADP+ <=> trans-Hex-2-enoyl-[acp] + NADPH + H+ (R04956, EC 1.3.1.10). Catalysed by enoyl-[acyl-carrier protein] reductase I: PSE_0320, PSE_1643, PSE_p0034.
(9) Hexanoyl-[acp] + Malonyl-[acyl-carrier protein] => 3-Oxooctanoyl-[acp]. Hexanoyl-[acp] + Malonyl-[acyl-carrier protein] <=> 3-Oxooctanoyl-[acp] + CO2 + Acyl-carrier protein (R04957, EC 2.3.1.179, 2.3.1.41). Catalysed by 3-oxoacyl-[acyl-carrier-protein] synthase I: PSE_0321; 3-oxoacyl-[acyl-carrier-protein] synthase II: PSE_2721, PSE_4064.
(10) 3-Oxooctanoyl-[acp] => (3R)-3-Hydroxyoctanoyl-[acyl-carrier protein]. (3R)-3-Hydroxyoctanoyl-[acyl-carrier protein] + NADP+ <=> 3-Oxooctanoyl-[acp] + NADPH + H+ (R04536, EC 1.1.1.100). Catalysed by 3-oxoacyl-[acyl-carrier protein] reductase: PSE_1240, PSE_1641, PSE_2719, PSE_4134.
(11) (3R)-3-Hydroxyoctanoyl-[acyl-carrier protein] => trans-Oct-2-enoyl-[acp]. (3R)-3-Hydroxyoctanoyl-[acyl-carrier protein] <=> trans-Oct-2-enoyl-[acp] + H2O (R04537, EC 4.2.1.59). Catalysed by 3-hydroxyacyl-[acyl-carrier protein] dehydratase / trans-2-decenoyl-[acyl-carrier protein] isomerase: PSE_0322; 3-hydroxyacyl-[acyl-carrier-protein] dehydratase: PSE_3401.
(12) trans-Oct-2-enoyl-[acp] => Octanoyl-[acp]. Octanoyl-[acp] + NAD+ <=> trans-Oct-2-enoyl-[acp] + NADH + H+ (R04958, EC 1.3.1.9). Catalysed by enoyl-[acyl-carrier protein] reductase I: PSE_0320, PSE_1643, PSE_p0034. Alternatively: Octanoyl-[acp] + NADP+ <=> trans-Oct-2-enoyl-[acp] + NADPH + H+ (R04959, EC 1.3.1.10). Catalysed by enoyl-[acyl-carrier protein] reductase I: PSE_0320, PSE_1643, PSE_p0034.
(13) Octanoyl-[acp] + Malonyl-[acyl-carrier protein] => 3-Oxodecanoyl-[acp]. Octanoyl-[acp] + Malonyl-[acyl-carrier protein] <=> 3-Oxodecanoyl-[acp] + CO2 + Acyl-carrier protein (R04960, EC 2.3.1.179, 2.3.1.41). Catalysed by 3-oxoacyl-[acyl-carrier-protein] synthase I: PSE_0321; 3-oxoacyl-[acyl-carrier-protein] synthase II: PSE_2721, PSE_4064.
(14) 3-Oxodecanoyl-[acp] => (3R)-3-Hydroxydecanoyl-[acyl-carrier protein]. (3R)-3-Hydroxydecanoyl-[acyl-carrier protein] + NADP+ <=> 3-Oxodecanoyl-[acp] + NADPH (R04534, EC 1.1.1.100). Catalysed by 3-oxoacyl-[acyl-carrier protein] reductase: PSE_1240, PSE_1641, PSE_2719, PSE_4134.
(15) (3R)-3-Hydroxydecanoyl-[acyl-carrier protein] => trans-Dec-2-enoyl-[acp]. (3R)-3-Hydroxydecanoyl-[acyl-carrier protein] <=> trans-Dec-2-enoyl-[acp] + H2O (R04535, EC 4.2.1.59). Catalysed by 3-hydroxyacyl-[acyl-carrier protein] dehydratase / trans-2-decenoyl-[acyl-carrier protein] isomerase: PSE_0322; 3-hydroxyacyl-[acyl-carrier-protein] dehydratase: PSE_3401.
(16) trans-Dec-2-enoyl-[acp] => Decanoyl-[acp]. Decanoyl-[acp] + NAD+ <=> trans-Dec-2-enoyl-[acp] + NADH + H+ (R04961, EC 1.3.1.9). Catalysed by enoyl-[acyl-carrier protein] reductase I: PSE_0320, PSE_1643, PSE_p0034. Alternatively: Decanoyl-[acp] + NADP+ <=> trans-Dec-2-enoyl-[acp] + NADPH + H+ (R04962, EC 1.3.1.10). Catalysed by enoyl-[acyl-carrier protein] reductase I: PSE_0320, PSE_1643, PSE_p0034.
(17) Decanoyl-[acp] + Malonyl-[acyl-carrier protein] => 3-Oxododecanoyl-[acp]. Decanoyl-[acp] + Malonyl-[acyl-carrier protein] <=> 3-Oxododecanoyl-[acp] + CO2 + Acyl-carrier protein (R04963, EC 2.3.1.179, 2.3.1.41). Catalysed by 3-oxoacyl-[acyl-carrier-protein] synthase I: PSE_0321; 3-oxoacyl-[acyl-carrier-protein] synthase II: PSE_2721, PSE_4064.
(18) 3-Oxododecanoyl-[acp] => (3R)-3-Hydroxydodecanoyl-[acyl-carrier protein]. (3R)-3-Hydroxydodecanoyl-[acyl-carrier protein] + NADP+ <=> 3-Oxododecanoyl-[acp] + NADPH + H+ (R04964, EC 1.1.1.100). Catalysed by 3-oxoacyl-[acyl-carrier protein] reductase: PSE_1240, PSE_1641, PSE_2719, PSE_4134.
(19) (3R)-3-Hydroxydodecanoyl-[acyl-carrier protein] => trans-Dodec-2-enoyl-[acp]. (3R)-3-Hydroxydodecanoyl-[acyl-carrier protein] <=> trans-Dodec-2-enoyl-[acp] + H2O (R04965, EC 4.2.1.59). Catalysed by 3-hydroxyacyl-[acyl-carrier protein] dehydratase / trans-2-decenoyl-[acyl-carrier protein] isomerase: PSE_0322; 3-hydroxyacyl-[acyl-carrier-protein] dehydratase: PSE_3401.
(20) trans-Dodec-2-enoyl-[acp] => Dodecanoyl-[acyl-carrier protein]. Dodecanoyl-[acyl-carrier protein] + NAD+ <=> trans-Dodec-2-enoyl-[acp] + NADH + H+ (R04724, EC 1.3.1.9). Catalysed by enoyl-[acyl-carrier protein] reductase I: PSE_0320, PSE_1643, PSE_p0034. Alternatively: Dodecanoyl-[acyl-carrier protein] + NADP+ <=> trans-Dodec-2-enoyl-[acp] + NADPH + H+ (R04725, EC 1.3.1.10). Catalysed by enoyl-[acyl-carrier protein] reductase I: PSE_0320, PSE_1643, PSE_p0034.
(21) Dodecanoyl-[acyl-carrier protein] + Malonyl-[acyl-carrier protein] => 3-Oxotetradecanoyl-[acp]. Dodecanoyl-[acyl-carrier protein] + Malonyl-[acyl-carrier protein] <=> 3-Oxotetradecanoyl-[acp] + CO2 + Acyl-carrier protein (R04726, EC 2.3.1.179, 2.3.1.41). Catalysed by 3-oxoacyl-[acyl-carrier-protein] synthase I: PSE_0321; 3-oxoacyl-[acyl-carrier-protein] synthase II: PSE_2721, PSE_4064.
(22) 3-Oxotetradecanoyl-[acp] => (3R)-3-Hydroxytetradecanoyl-[acyl-carrier protein]. (3R)-3-Hydroxytetradecanoyl-[acyl-carrier protein] + NADP+ <=> 3-Oxotetradecanoyl-[acp] + NADPH + H+ (R04566, EC 1.1.1.100). Catalysed by 3-oxoacyl-[acyl-carrier protein] reductase: PSE_1240, PSE_1641, PSE_2719, PSE_4134.
(23) (3R)-3-Hydroxytetradecanoyl-[acyl-carrier protein] => trans-Tetradec-2-enoyl-[acp]. (3R)-3-Hydroxytetradecanoyl-[acyl-carrier protein] <=> trans-Tetradec-2-enoyl-[acp] + H2O (R04568, EC 4.2.1.59). Catalysed by 3-hydroxyacyl-[acyl-carrier protein] dehydratase / trans-2-decenoyl-[acyl-carrier protein] isomerase: PSE_0322; 3-hydroxyacyl-[acyl-carrier-protein] dehydratase: PSE_3401.
(24) trans-Tetradec-2-enoyl-[acp] => Tetradecanoyl-[acp]. Tetradecanoyl-[acp] + NAD+ <=> trans-Tetradec-2-enoyl-[acp] + NADH + H+ (R04966, EC 1.3.1.9). Catalysed by enoyl-[acyl-carrier protein] reductase I: PSE_0320, PSE_1643, PSE_p0034. Alternatively: Tetradecanoyl-[acp] + NADP+ <=> trans-Tetradec-2-enoyl-[acp] + NADPH + H+ (R04967, EC 1.3.1.10). Catalysed by enoyl-[acyl-carrier protein] reductase I: PSE_0320, PSE_1643, PSE_p0034.
(25) Tetradecanoyl-[acp] + Malonyl-[acyl-carrier protein] => 3-Oxohexadecanoyl-[acp]. Tetradecanoyl-[acp] + Malonyl-[acyl-carrier protein] <=> 3-Oxohexadecanoyl-[acp] + CO2 + Acyl-carrier protein (R04968, EC 2.3.1.179, 2.3.1.41). Catalysed by 3-oxoacyl-[acyl-carrier-protein] synthase I: PSE_0321; 3-oxoacyl-[acyl-carrier-protein] synthase II: PSE_2721, PSE_4064.
(26) 3-Oxohexadecanoyl-[acp] => (3R)-3-Hydroxypalmitoyl-[acyl-carrier protein]. (3R)-3-Hydroxypalmitoyl-[acyl-carrier protein] + NADP+ <=> 3-Oxohexadecanoyl-[acp] + NADPH + H+ (R04543, EC 1.1.1.100). Catalysed by 3-oxoacyl-[acyl-carrier protein] reductase: PSE_1240, PSE_1641, PSE_2719, PSE_4134.
(27) (3R)-3-Hydroxypalmitoyl-[acyl-carrier protein] => trans-Hexadec-2-enoyl-[acp]. (3R)-3-Hydroxypalmitoyl-[acyl-carrier protein] <=> trans-Hexadec-2-enoyl-[acp] + H2O (R04544, EC 4.2.1.59). Catalysed by 3-hydroxyacyl-[acyl-carrier protein] dehydratase / trans-2-decenoyl-[acyl-carrier protein] isomerase: PSE_0322; 3-hydroxyacyl-[acyl-carrier-protein] dehydratase: PSE_3401.
(28) trans-Hexadec-2-enoyl-[acp] => Hexadecanoyl-[acp]. Hexadecanoyl-[acp] + NAD+ <=> trans-Hexadec-2-enoyl-[acp] + NADH + H+ (R04969, EC 1.3.1.9). Catalysed by enoyl-[acyl-carrier protein] reductase I: PSE_0320, PSE_1643, PSE_p0034. Alternatively: Hexadecanoyl-[acp] + NADP+ <=> trans-Hexadec-2-enoyl-[acp] + NADPH + H+ (R04970, EC 1.3.1.10). Catalysed by enoyl-[acyl-carrier protein] reductase I: PSE_0320, PSE_1643, PSE_p0034.

[Fatty acid biosynthesis, initiation (module M00082, complete in this genome)]
(1) Acetyl-CoA => Malonyl-CoA. ATP + Acetyl-CoA + HCO3- <=> ADP + Orthophosphate + Malonyl-CoA (R00742, EC 6.4.1.2). Catalysed by acetyl-CoA carboxylase, biotin carboxylase subunit: PSE_3479; acetyl-CoA carboxylase carboxyl transferase subunit alpha: PSE_0080; acetyl-CoA carboxylase carboxyl transferase subunit beta: PSE_0340; acetyl-CoA carboxylase biotin carboxyl carrier protein: PSE_3478.
(2) Malonyl-CoA => Malonyl-[acyl-carrier protein]. Malonyl-CoA + Acyl-carrier protein <=> CoA + Malonyl-[acyl-carrier protein] (R01626, EC 2.3.1.39). Catalysed by [acyl-carrier-protein] S-malonyltransferase: PSE_2718.
(3) From the substrate of step 1: Acetyl-CoA => Acetyl-[acyl-carrier protein]. Reaction R01624. No gene is listed for this step.
(4) Acetyl-[acyl-carrier protein] + Malonyl-[acyl-carrier protein] => Acetoacetyl-[acp]. Reaction R04355 (PSE_0321, PSE_2721, PSE_4064), as in step 1 of module M00083.
Alternative to steps 3-4: Acetyl-CoA + Malonyl-[acyl-carrier protein] => Acetoacetyl-[acp]. Acetyl-CoA + Malonyl-[acyl-carrier protein] <=> Acetoacetyl-[acp] + CoA + CO2 (R10707, EC 2.3.1.180). Catalysed by 3-oxoacyl-[acyl-carrier-protein] synthase III: bioZ (PSE_3087), PSE_3571.

[beta-Oxidation (module M00087, partly present)]
(1) Palmitoyl-CoA => trans-Hexadec-2-enoyl-CoA. Palmitoyl-CoA + FAD <=> trans-Hexadec-2-enoyl-CoA + FADH2 (R01279, EC 1.3.8.7, 1.3.8.8). Catalysed by acyl-CoA dehydrogenase: PSE_2039, PSE_4596; long-chain-acyl-CoA dehydrogenase: PSE_4588.
(2) trans-Hexadec-2-enoyl-CoA <=> (S)-3-Hydroxyhexadecanoyl-CoA. (S)-3-Hydroxyhexadecanoyl-CoA <=> trans-Hexadec-2-enoyl-CoA + H2O (R04738, EC 4.2.1.17). Catalysed by enoyl-CoA hydratase: PSE_0406; 3-hydroxyacyl-CoA dehydrogenase / enoyl-CoA hydratase / 3-hydroxybutyryl-CoA epimerase: fadJ (PSE_1729), fadJ (PSE_p0059).
(3) (S)-3-Hydroxyhexadecanoyl-CoA <=> 3-Oxopalmitoyl-CoA. (S)-3-Hydroxyhexadecanoyl-CoA + NAD+ <=> 3-Oxopalmitoyl-CoA + NADH + H+ (R04737, EC 1.1.1.35). Catalysed by 3-hydroxyacyl-CoA dehydrogenase / enoyl-CoA hydratase / 3-hydroxybutyryl-CoA epimerase: fadJ; 3-hydroxyacyl-CoA dehydrogenase: PSE_5058.
(4) 3-Oxopalmitoyl-CoA <=> Tetradecanoyl-CoA + Acetyl-CoA. Reaction R03991. No gene is listed for this step.
(5) Tetradecanoyl-CoA => trans-Tetradec-2-enoyl-CoA. Tetradecanoyl-CoA + FAD <=> trans-Tetradec-2-enoyl-CoA + FADH2 (R03990, EC 1.3.8.7, 1.3.8.8). Catalysed by acyl-CoA dehydrogenase: PSE_2039, PSE_4596; long-chain-acyl-CoA dehydrogenase: PSE_4588.
(6) trans-Tetradec-2-enoyl-CoA <=> (S)-3-Hydroxytetradecanoyl-CoA. (S)-3-Hydroxytetradecanoyl-CoA <=> trans-Tetradec-2-enoyl-CoA + H2O (R04740, EC 4.2.1.17). Catalysed by enoyl-CoA hydratase: PSE_0406; 3-hydroxyacyl-CoA dehydrogenase / enoyl-CoA hydratase / 3-hydroxybutyryl-CoA epimerase: fadJ.
(7) (S)-3-Hydroxytetradecanoyl-CoA <=> 3-Oxotetradecanoyl-CoA. (S)-3-Hydroxytetradecanoyl-CoA + NAD+ <=> 3-Oxotetradecanoyl-CoA + NADH (R04739, EC 1.1.1.35). Catalysed by 3-hydroxyacyl-CoA dehydrogenase / enoyl-CoA hydratase / 3-hydroxybutyryl-CoA epimerase: fadJ; 3-hydroxyacyl-CoA dehydrogenase: PSE_5058.
(8) 3-Oxotetradecanoyl-CoA <=> Lauroyl-CoA + Acetyl-CoA. Reaction R03858. No gene is listed for this step.
(9) Lauroyl-CoA => 2-trans-Dodecenoyl-CoA. Lauroyl-CoA + FAD <=> 2-trans-Dodecenoyl-CoA + FADH2 (R03857, EC 1.3.8.7, 1.3.8.8). Catalysed by acyl-CoA dehydrogenase: PSE_2039, PSE_4596; long-chain-acyl-CoA dehydrogenase: PSE_4588.
(10) 2-trans-Dodecenoyl-CoA <=> (S)-3-Hydroxydodecanoyl-CoA. (S)-3-Hydroxydodecanoyl-CoA <=> 2-trans-Dodecenoyl-CoA + H2O (R04170, EC 4.2.1.17). Catalysed by enoyl-CoA hydratase: PSE_0406; 3-hydroxyacyl-CoA dehydrogenase / enoyl-CoA hydratase / 3-hydroxybutyryl-CoA epimerase: fadJ.
(11) (S)-3-Hydroxydodecanoyl-CoA <=> 3-Oxododecanoyl-CoA. (S)-3-Hydroxydodecanoyl-CoA + NAD+ <=> 3-Oxododecanoyl-CoA + NADH + H+ (R04741, EC 1.1.1.35). Catalysed by 3-hydroxyacyl-CoA dehydrogenase / enoyl-CoA hydratase / 3-hydroxybutyryl-CoA epimerase: fadJ; 3-hydroxyacyl-CoA dehydrogenase: PSE_5058.
(12) 3-Oxododecanoyl-CoA <=> Decanoyl-CoA + Acetyl-CoA. Reaction R04742. No gene is listed for this step.
(13) Decanoyl-CoA => trans-Dec-2-enoyl-CoA. Decanoyl-CoA + FAD <=> trans-Dec-2-enoyl-CoA + FADH2 (R04754, EC 1.3.8.7, 1.3.8.8). Catalysed by acyl-CoA dehydrogenase: PSE_2039, PSE_4596; long-chain-acyl-CoA dehydrogenase: PSE_4588.
(14) trans-Dec-2-enoyl-CoA <=> (S)-Hydroxydecanoyl-CoA. (S)-Hydroxydecanoyl-CoA <=> trans-Dec-2-enoyl-CoA + H2O (R04744, EC 4.2.1.17). Catalysed by enoyl-CoA hydratase: PSE_0406; 3-hydroxyacyl-CoA dehydrogenase / enoyl-CoA hydratase / 3-hydroxybutyryl-CoA epimerase: fadJ.
(15) (S)-Hydroxydecanoyl-CoA <=> 3-Oxodecanoyl-CoA. (S)-Hydroxydecanoyl-CoA + NAD+ <=> 3-Oxodecanoyl-CoA + NADH + H+ (R04743, EC 1.1.1.35). Catalysed by 3-hydroxyacyl-CoA dehydrogenase: PSE_5058.
(16) 3-Oxodecanoyl-CoA <=> Octanoyl-CoA + Acetyl-CoA. Reaction R03778. No gene is listed for this step.
(17) Octanoyl-CoA => trans-Oct-2-enoyl-CoA. Octanoyl-CoA + FAD <=> trans-Oct-2-enoyl-CoA + FADH2 (R03777, EC 1.3.8.7, 1.3.8.8). Catalysed by acyl-CoA dehydrogenase: PSE_2039, PSE_4596; long-chain-acyl-CoA dehydrogenase: PSE_4588.
(18) trans-Oct-2-enoyl-CoA <=> (S)-3-Hydroxyoctanoyl-CoA. (S)-3-Hydroxyoctanoyl-CoA <=> trans-Oct-2-enoyl-CoA + H2O (R04746, EC 4.2.1.17). Catalysed by enoyl-CoA hydratase: PSE_0406; 3-hydroxyacyl-CoA dehydrogenase / enoyl-CoA hydratase / 3-hydroxybutyryl-CoA epimerase: fadJ.
(19) (S)-3-Hydroxyoctanoyl-CoA <=> 3-Oxooctanoyl-CoA. (S)-3-Hydroxyoctanoyl-CoA + NAD+ <=> 3-Oxooctanoyl-CoA + NADH + H+ (R04745, EC 1.1.1.35). Catalysed by 3-hydroxyacyl-CoA dehydrogenase / enoyl-CoA hydratase / 3-hydroxybutyryl-CoA epimerase: fadJ; 3-hydroxyacyl-CoA dehydrogenase: PSE_5058.
(20) 3-Oxooctanoyl-CoA <=> Hexanoyl-CoA + Acetyl-CoA. Reaction R04747. No gene is listed for this step.
(21) Hexanoyl-CoA => trans-Hex-2-enoyl-CoA. Hexanoyl-CoA + FAD <=> trans-Hex-2-enoyl-CoA + FADH2 (R04751, EC 1.3.8.7, 1.3.8.8). Catalysed by acyl-CoA dehydrogenase: PSE_2039, PSE_4596; long-chain-acyl-CoA dehydrogenase: PSE_4588.
(22) trans-Hex-2-enoyl-CoA <=> (S)-Hydroxyhexanoyl-CoA. (S)-Hydroxyhexanoyl-CoA <=> trans-Hex-2-enoyl-CoA + H2O (R04749, EC 4.2.1.17). Catalysed by enoyl-CoA hydratase: PSE_0406; 3-hydroxyacyl-CoA dehydrogenase / enoyl-CoA hydratase / 3-hydroxybutyryl-CoA epimerase: fadJ.
(23) (S)-Hydroxyhexanoyl-CoA <=> 3-Oxohexanoyl-CoA. (S)-Hydroxyhexanoyl-CoA + NAD+ <=> 3-Oxohexanoyl-CoA + NADH + H+ (R04748, EC 1.1.1.35). Catalysed by 3-hydroxyacyl-CoA dehydrogenase / enoyl-CoA hydratase / 3-hydroxybutyryl-CoA epimerase: fadJ; 3-hydroxyacyl-CoA dehydrogenase: PSE_5058.
(24) 3-Oxohexanoyl-CoA <=> Butanoyl-CoA + Acetyl-CoA. Acetyl-CoA + Butanoyl-CoA <=> CoA + 3-Oxohexanoyl-CoA (R01177, EC 2.3.1.9). Catalysed by acetyl-CoA C-acetyltransferase: phbA (PSE_0174), PSE_1228, PSE_1730, PSE_p0060.
(25) Butanoyl-CoA <=> Crotonoyl-CoA. Butanoyl-CoA + FAD <=> FADH2 + Crotonoyl-CoA (R01175, EC 1.3.8.7). Catalysed by acyl-CoA dehydrogenase: PSE_2039, PSE_4596.
(26) Crotonoyl-CoA <=> (S)-3-Hydroxybutanoyl-CoA. (S)-3-Hydroxybutanoyl-CoA <=> Crotonoyl-CoA + H2O (R03026, EC 4.2.1.17). Catalysed by enoyl-CoA hydratase: PSE_0406; 3-hydroxyacyl-CoA dehydrogenase / enoyl-CoA hydratase / 3-hydroxybutyryl-CoA epimerase: fadJ.
(27) (S)-3-Hydroxybutanoyl-CoA <=> Acetoacetyl-CoA. (S)-3-Hydroxybutanoyl-CoA + NAD+ <=> Acetoacetyl-CoA + NADH + H+ (R01975, EC 1.1.1.35). Catalysed by 3-hydroxyacyl-CoA dehydrogenase / enoyl-CoA hydratase / 3-hydroxybutyryl-CoA epimerase: fadJ; 3-hydroxyacyl-CoA dehydrogenase: PSE_5058.
(28) Acetoacetyl-CoA <=> Acetyl-CoA. 2 Acetyl-CoA <=> CoA + Acetoacetyl-CoA (R00238, EC 2.3.1.9). Catalysed by acetyl-CoA C-acetyltransferase: phbA, PSE_1228, PSE_1730, PSE_p0060.

[Further reactions]
Hexadecanoic acid => Palmitoyl-CoA. ATP + Hexadecanoic acid + CoA <=> AMP + Palmitoyl-CoA + Diphosphate (R01280, EC 6.2.1.3). Catalysed by long-chain-fatty-acid---CoA ligase: bgm (PSE_1312), PSE_2799, PSE_4142, PSE_4601, PSE_4809.
Hexadecanoyl-[acp] => 3-Oxostearoyl-[acp]. Hexadecanoyl-[acp] + Malonyl-[acyl-carrier protein] <=> 3-Oxostearoyl-[acp] + Acyl-carrier protein + CO2 (R07762, EC 2.3.1.179, 2.3.1.41). Catalysed by 3-oxoacyl-[acyl-carrier-protein] synthase I: PSE_0321; 3-oxoacyl-[acyl-carrier-protein] synthase II: PSE_2721, PSE_4064.
3-Oxostearoyl-[acp] => (3R)-3-Hydroxyoctadecanoyl-[acyl-carrier protein]. 3-Oxostearoyl-[acp] + NADPH + H+ <=> (3R)-3-Hydroxyoctadecanoyl-[acyl-carrier protein] + NADP+ (R07763, EC 1.1.1.100). Catalysed by 3-oxoacyl-[acyl-carrier protein] reductase: PSE_1240, PSE_1641, PSE_2719, PSE_4134.
(3R)-3-Hydroxyoctadecanoyl-[acyl-carrier protein] => (2E)-Octadecenoyl-[acp]. (3R)-3-Hydroxyoctadecanoyl-[acyl-carrier protein] <=> (2E)-Octadecenoyl-[acp] + H2O (R07764, EC 2.3.1.-, 4.2.1.-). Catalysed by 3-hydroxyacyl-[acyl-carrier-protein] dehydratase: PSE_3401.
(2E)-Octadecenoyl-[acp] => Octadecanoyl-[acyl-carrier protein]. (2E)-Octadecenoyl-[acp] + NADH + H+ <=> Octadecanoyl-[acyl-carrier protein] + NAD+ (R07765, EC 1.3.1.9). Catalysed by enoyl-[acyl-carrier protein] reductase I: PSE_0320, PSE_1643, PSE_p0034.

[Modules complete in this genome]
beta-Oxidation, acyl-CoA synthesis (M00086)
Fatty acid biosynthesis, initiation (M00082)
Fatty acid biosynthesis, elongation (M00083)

[Related pathways]
Citrate cycle (TCA cycle)
